Pathway: Phosphotransferase system (PTS) - Brucella canis Oliveri
KEGG pathway bol02060
Organism: Brucella canis Oliveri (Prokaryotes > Bacteria > Alphaproteobacteria > Brucella)
Projected from a reference pathway through KEGG orthologs, so not all of it need apply to this organism.
Class: Environmental Information Processing > Membrane transport

[Interactions and regulation (reference wiring, genes placed by orthology)]
  ptsH activates BCOUA_I2094 [manXa] by phosphorylation.
  BCOUA_I2094 [manXa] is linked to D-Mannose 6-phosphate (relation type not given).
  D-Mannose is linked to BCOUA_I2094 [manXa] (relation type not given).
  Nitrogen is linked to ptsN (relation type not given).

[Genes]
  ptsH (BCOUA_I2095): ptsH [K02784]
  BCOUA_I2094: unnamed protein product [K02793; EC 2.7.1.191]
  ptsP (BCOUA_I1870): ptsP [K08484; EC 2.7.3.9]
  ptsN (BCOUA_I0161): ptsN [K02806; EC 2.7.1.-]
